One subsystem of iMM904 (cselig/COBRApy_tools), a genome-scale metabolic model of Saccharomyces cerevisiae S288C: 21 reactions and 14 genes.

- CoA + H2O -> 2 H + Pantetheine 4 phosphate + Adenosine 3 5 bisphosphate in the mitochondria. acyl carrier protein synthase mitochondrial (EC 3, 3.6.1.-), encoded by PPT2.
- ATP + H + Pantetheine 4 phosphate -> Dephospho CoA + Diphosphate in the mitochondria. panthetheine phosphate adenylyltransferase (EC 2.7.7.3), no gene assigned.
- ATP + Dephospho CoA -> ADP + CoA + H in the mitochondria. dephospho CoA kinase mitochondrial (EC 2.7.1.24), no gene assigned.
- 8 Amino 7 oxononanoate + S Adenosyl L methionine <-> S Adenosyl 4 methylthio 2 oxobutanoate + 7 8 Diaminononanoate in the cytosol. adenosylmethionine 8 amino 7 oxononanoate transaminase (EC 2.6.1.62), encoded by BIO3.
- ATP + CO2 + 7 8 Diaminononanoate <-> ADP + Dethiobiotin + 3 H + Phosphate in the cytosol. dethiobiotin synthase (EC 6.3.3.3), encoded by BIO4.
- Dethiobiotin + Sulfur S <-> Biotin + 2 H in the cytosol. biotin synthase (EC 2.8.1.6), encoded by BIO2.
- ATP + Biotin + H -> Biotinyl 5 AMP + Diphosphate in the cytosol. biotin acetyl CoA carboxylase ligase (EC 6.3.4.15), encoded by BPL1.
- CoA + H2O -> 2 H + Pantetheine 4 phosphate + Adenosine 3 5 bisphosphate in the peroxisome. CoA hydrolase peroxisomal (EC 3, 3.6.1.-), encoded by PCD1.
- 2 Dehydropantoate + H + Nicotinamide adenine dinucleotide phosphate reduced -> NADP+ + R Pantoate in the mitochondria. 2 dehydropantoate 2 reductase mitochondrial (EC 1.1.1.169), encoded by ILV5.
- 3 Methyl 2 oxobutanoate + H2O + 5 10 Methylenetetrahydrofolate -> 2 Dehydropantoate + 5 6 7 8 Tetrahydrofolate in the cytosol. 3 methyl 2 oxobutanoate hydroxymethyltransferase (EC 2.1.2.11), encoded by ECM31.
- 2 Dehydropantoate + H + Nicotinamide adenine dinucleotide phosphate reduced -> NADP+ + R Pantoate in the cytosol. 2 dehydropantoate 2 reductase (EC 1.1.1.169), encoded by PAN5.
- beta Alanine + ATP + R Pantoate -> AMP + H + R Pantothenate + Diphosphate in the cytosol. pantothenate synthase (EC 6.3.2.1), encoded by PAN6.
- ATP + R Pantothenate -> D 4 Phosphopantothenate + ADP + H in the cytosol. pantothenate kinase (EC 2.7.1.33), encoded by CAB1.
- D 4 Phosphopantothenate + CTP + L Cysteine -> N R 4 Phosphopantothenoyl L cysteine + CMP + H + Diphosphate in the cytosol. phosphopantothenate cysteine ligase (EC 6.3.2.5), no gene assigned.
- N R 4 Phosphopantothenoyl L cysteine + H -> CO2 + Pantetheine 4 phosphate in the cytosol. phosphopantothenoylcysteine decarboxylase (EC 4.1.1.36), no gene assigned.
- ATP + H + Pantetheine 4 phosphate -> Dephospho CoA + Diphosphate in the cytosol. pantetheine phosphate adenylyltransferase (EC 2.7.7.3), no gene assigned.
- ATP + Dephospho CoA -> ADP + CoA + H in the cytosol. dephospho CoA kinase (EC 2.7.1.24), no gene assigned.
- N1 Acetylspermine + H2O + O2 -> N1 Acetylspermidine + 3 Aminopropanal + Hydrogen peroxide in the cytosol. poylamine oxidase (EC 1.5.3.11), encoded by FMS1.
- N1 Acetylspermidine + H2O + O2 -> 3 Aminopropanal + N Acetylputrescine + Hydrogen peroxide in the cytosol. polyamine oxidase (EC 1.5.3.11), encoded by FMS1.
- 3 Aminopropanal + H2O + NAD+ -> beta Alanine + 2 H + Nicotinamide adenine dinucleotide reduced in the cytosol. aldehyde dehydrogenase 3 aminopropanal NAD (EC 1.2.1.39), encoded by ALD2 or ALD3.
- H2O + O2 + Spermine -> 3 Aminopropanal + Hydrogen peroxide + Spermidine in the cytosol. poylamine oxidase (EC 1.5.3.11), encoded by FMS1.

Genes: PPT2, ALD2, ALD3, BIO3, BPL1, BIO2, PCD1, BIO4, PAN5, ILV5, ECM31, PAN6, CAB1, FMS1

Subsystem: Pantothenate and CoA Biosynthesis